Cardiolipin Biosynthesis CL(i-14:0/16:0/16:0/i-22:0) (SMP0235657)

Organism: Homo sapiens
Category: Metabolite Pathway / Metabolic

Reactions among these elements
1. Dihydroxyacetone phosphate + NADH => Glycerol 3-phosphate + NAD; enzyme: Glycerol-3-phosphate dehydrogenase [NAD(+)], cytoplasmic (GPD1)
2. Isotetradecanoyl-CoA + Glycerol 3-phosphate => Coenzyme A + LysoPA(i-14:0/0:0); enzyme: Glycerol-3-phosphate acyltransferase (GPAM)

Proteins
Glycerol-3-phosphate dehydrogenase [NAD(+)], cytoplasmic (GPD1, P21695); 1-Acyl-sn-glycerol-3-phosphate acyltransferase epsilon (AGPAT5, Q9NUQ2); Phosphatidate cytidylyltransferase 2 (CDS2, O95674); CDP-diacylglycerol--glycerol-3-phosphate 3-phosphatidyltransferase, mitochondrial (PGS1, Q32NB8); Phosphatidylglycerophosphatase and protein-tyrosine phosphatase 1 (PTPMT1, Q8WUK0); Cardiolipin synthase (CRLS1, Q9UJA2); Glycerol-3-phosphate acyltransferase

Genes in the diagram
GPAM

Metabolites
Coenzyme A; Cytidine monophosphate; Cytidine triphosphate; Dihydroxyacetone phosphate; Glycerol 3-phosphate; Hydrogen Ion; Isotetradecanoyl-CoA; LysoPA(i-14:0/0:0); NAD; NADH; PG(16:0/16:0); Phosphate; Pyrophosphate; Water

Description
Cardiolipin (CL) is an important component of the inner mitochondrial membrane where it constitutes about 20% of the total lipid composition. It is essential for the optimal function of numerous enzymes that are involved in mitochondrial energy metabolism (Wikipedia). Cardiolipin biosynthesis occurs mainly in the mitochondria, but there also exists an alternative synthesis route for CDP-diacylglycerol that takes place in the endoplasmic reticulum. This second route may supplement this pathway. All membrane-localized enzymes are coloured dark green in the image. First, dihydroxyacetone phosphate (or glycerone phosphate) from glycolysis is used by the cytosolic enzyme glycerol-3-phosphate dehydrogenase [NAD(+)] to synthesize sn-glycerol 3-phosphate. Second, the mitochondrial outer membrane enzyme glycerol-3-phosphate acyltransferase esterifies an acyl-group to the sn-1 position of sn-glycerol 3-phosphate to form 1-acyl-sn-glycerol 3-phosphate (lysophosphatidic acid or LPA). Third, the enzyme 1-acyl-sn-glycerol-3-phosphate acyltransferase converts LPA into phosphatidic acid (PA or 1,2-diacyl-sn-glycerol 3-phosphate) by esterifying an acyl-group to the sn-2 position of the glycerol backbone. PA is then transferred to the inner mitochondrial membrane to continue cardiolipin synthesis. Fourth, magnesium-dependent phosphatidate cytidylyltransferase catalyzes the conversion of PA into CDP-diacylglycerol. Fifth, CDP-diacylglycerol--glycerol-3-phosphate 3-phosphatidyltransferase synthesizes phosphatidylglycerophosphate (PGP). Sixth, phosphatidylglycerophosphatase and protein-tyrosine phosphatase dephosphorylates PGP to form phosphatidylglycerol (PG). Last, cardiolipin synthase catalyzes the synthesis of cardiolipin by transferring a phosphatidyl group from a second CDP-diacylglycerol to PG. It requires a divalent metal cation cofactor.

References
PMID 16678169, PMID 21173190, PMID 22409430, PMID 16460752, PMID 24549054, PMID 7772607, PMID 14702039, PMID 17974005